# Valine, leucine and isoleucine degradation - Candidatus Carsonella ruddii (Anomoneura mori)
KEGG pathway crud00280
Organism: Candidatus Carsonella ruddii (Anomoneura mori) (Prokaryotes > Bacteria > other Gammaproteobacteria > Carsonella)
Projected from a reference pathway through KEGG orthologs, so not all of it need apply to this organism.
Only part of this genome's gene assignments is listed here.
Class: Metabolism > Amino acid metabolism

Reactions
L-Leucine <=> 4-Methyl-2-oxopentanoate. L-Leucine + 2-Oxoglutarate <=> 4-Methyl-2-oxopentanoate + L-Glutamate (R01090, EC 2.6.1.42). Catalysed by branched-chain amino acid aminotransferase: CRAmo_1830.
L-Valine <=> 3-Methyl-2-oxobutanoic acid. L-Valine + 2-Oxoglutarate <=> 3-Methyl-2-oxobutanoic acid + L-Glutamate (R01214, EC 2.6.1.42). Catalysed by branched-chain amino acid aminotransferase: CRAmo_1830.
L-Isoleucine <=> (S)-3-Methyl-2-oxopentanoic acid. L-Isoleucine + 2-Oxoglutarate <=> (S)-3-Methyl-2-oxopentanoic acid + L-Glutamate (R02199, EC 2.6.1.42). Catalysed by branched-chain amino acid aminotransferase: CRAmo_1830.
